Cardiolipin Biosynthesis CL(20:4(8Z,11Z,14Z,17Z)/20:3(8Z,11Z,14Z)/18:2(9Z,12Z)/16:1(9Z)) (SMP0080013, PW081029)

Organism: Bos taurus
Category: Metabolic

Reactions
1. NADH + Dihydroxyacetone phosphate + Hydrogen Ion => NAD + Glycerol 3-phosphate; catalyst: Glycerol-3-phosphate dehydrogenase [NAD(+)], cytoplasmic (GPD1)
2. Eicosatetraenoyl-CoA + Glycerol 3-phosphate => Coenzyme A + LPA(20:4(8Z,11Z,14Z,17Z)/0:0); catalyst: Dihydroxyacetone phosphate acyltransferase (GNPAT)
3. Dihomo-gamma-Linolenoyl-CoA + LPA(20:4(8Z,11Z,14Z,17Z)/0:0) => Coenzyme A + PA(20:4(8Z,11Z,14Z,17Z)/20:3(8Z,11Z,14Z)); catalyst: 1-acyl-sn-glycerol-3-phosphate acyltransferase delta (AGPAT4)
4. Transport: PA(20:4(8Z,11Z,14Z,17Z)/20:3(8Z,11Z,14Z)) [Mitochondrial Outer Membrane] => PA(20:4(8Z,11Z,14Z,17Z)/20:3(8Z,11Z,14Z)) [Mitochondrial Inner Membrane]
5. Cytidine triphosphate + PA(20:4(8Z,11Z,14Z,17Z)/20:3(8Z,11Z,14Z)) => CDP-DG(20:4(8Z,11Z,14Z,17Z)/20:3(8Z,11Z,14Z)) + Pyrophosphate; catalyst: Phosphatidate cytidylyltransferase 2 (CDS2); EC 2.7.7.41
6. CDP-DG(20:4(8Z,11Z,14Z,17Z)/20:3(8Z,11Z,14Z)) + Glycerol 3-phosphate => Cytidine monophosphate + PGP(20:4(8Z,11Z,14Z,17Z)/20:3(8Z,11Z,14Z)); catalyst: CDP-diacylglycerol--glycerol-3-phosphate 3-phosphatidyltransferase, mitochondrial (PGS1); EC 2.7.8.5
7. Water + PGP(20:4(8Z,11Z,14Z,17Z)/20:3(8Z,11Z,14Z)) => PG(20:4(8Z,11Z,14Z,17Z)/20:3(8Z,11Z,14Z)) + Phosphate; catalyst: Protein tyrosine phosphatase, mitochondrial 1 (PTPMT1)
8. PG(20:4(8Z,11Z,14Z,17Z)/20:3(8Z,11Z,14Z)) + CDP-DG(18:2(9Z,12Z)/16:1(9Z)) => Cytidine monophosphate + CL(20:4(8Z,11Z,14Z,17Z)/20:3(8Z,11Z,14Z)/18:2(9Z,12Z)/16:1(9Z)); catalyst: CRLS1 protein (CRLS1)

Linked pathways
Glycolysis via Dihydroxyacetone phosphate

Proteins
Glycerol-3-phosphate dehydrogenase [NAD(+)], cytoplasmic (GPD1, Q5EA88); Phosphatidate cytidylyltransferase 2 (CDS2, A0JNC1); Dihydroxyacetone phosphate acyltransferase (GNPAT, A4IF87); CDP-diacylglycerol--glycerol-3-phosphate 3-phosphatidyltransferase, mitochondrial (PGS1, Q2KJ28); CRLS1 protein (CRLS1, A5PJS7); Protein tyrosine phosphatase, mitochondrial 1 (PTPMT1, Q2NKZ7); 1-acyl-sn-glycerol-3-phosphate acyltransferase delta (AGPAT4, Q5E9R2)

Metabolites
CDP-DG(18:2(9Z,12Z)/16:1(9Z)); CDP-DG(20:4(8Z,11Z,14Z,17Z)/20:3(8Z,11Z,14Z)); CL(20:4(8Z,11Z,14Z,17Z)/20:3(8Z,11Z,14Z)/18:2(9Z,12Z)/16:1(9Z)); Coenzyme A; Cytidine monophosphate; Cytidine triphosphate; Dihomo-gamma-Linolenoyl-CoA; Dihydroxyacetone phosphate; Eicosatetraenoyl-CoA; Glycerol 3-phosphate; Hydrogen Ion; LPA(20:4(8Z,11Z,14Z,17Z)/0:0); NAD; NADH; PA(20:4(8Z,11Z,14Z,17Z)/20:3(8Z,11Z,14Z)); PG(20:4(8Z,11Z,14Z,17Z)/20:3(8Z,11Z,14Z)); PGP(20:4(8Z,11Z,14Z,17Z)/20:3(8Z,11Z,14Z)); Phosphate; Pyrophosphate; Water

Description
Cardiolipin (CL) is an important component of the inner mitochondrial membrane where it constitutes about 20% of the total lipid composition. It is essential for the optimal function of numerous enzymes that are involved in mitochondrial energy metabolism. (Wikipedia) Cardiolipin biosynthesis occurs mainly in the mitochondria, but there also exists an alternative synthesis route for CDP-diacylglycerol that takes place in the endoplasmic reticulum. This second route may supplement this pathway. All membrane-localized enzymes are coloured dark green in the image. First, dihydroxyacetone phosphate (or glycerone phosphate) from glycolysis is used by the cytosolic enzyme glycerol-3-phosphate dehydrogenase [NAD(+)] to synthesize sn-glycerol 3-phosphate. Second, the mitochondrial outer membrane enzyme glycerol-3-phosphate acyltransferase esterifies an acyl-group to the sn-1 position of sn-glycerol 3-phosphate to form 1-acyl-sn-glycerol 3-phosphate (lysophosphatidic acid or LPA). Third, the enzyme 1-acyl-sn-glycerol-3-phosphate acyltransferase converts LPA into phosphatidic acid (PA or 1,2-diacyl-sn-glycerol 3-phosphate) by esterifying an acyl-group to the sn-2 position of the glycerol backbone. PA is then transferred to the inner mitochondrial membrane to continue cardiolipin synthesis. Fourth, magnesium-dependent phosphatidate cytidylyltransferase catalyzes the conversion of PA into CDP-diacylglycerol. Fifth, CDP-diacylglycerol--glycerol-3-phosphate 3-phosphatidyltransferase synthesizes phosphatidylglycerophosphate (PGP). Sixth, phosphatidylglycerophosphatase and protein-tyrosine phosphatase dephosphorylates PGP to form phosphatidylglycerol (PG). Last, cardiolipin synthase catalyzes the synthesis of cardiolipin by transferring a phosphatidyl group from a second CDP-diacylglycerol to PG. It requires a divalent metal cation cofactor.